AGORA2 Enterococcus faecium U0317: Nucleotide salvage pathway
Organism: Enterococcus faecium U0317
4 reactions and 7 genes.

1. Adenine Phosphoribosyltransferase, EC 2.4.2.7, 2.4.2.8
   Adenine + 5-Phospho-alpha-D-ribose 1-diphosphate => AMP + Diphosphate  (cytosol)
   Genes: E6A31_RS06125 [WP_002295813.1] or EFMU0317_RS04270

2. Guanine Phosphoribosyltransferase, EC 2.4.2.22, 2.4.2.7, 2.4.2.8
   Guanine + 5-Phospho-alpha-D-ribose 1-diphosphate => GMP + Diphosphate  (cytosol)
   Genes: EFMU0317_RS17015

3. Hypoxanthine Phosphoribosyltransferase (Hypoxanthine), EC 2.4.2.8
   Hypoxanthine + 5-Phospho-alpha-D-ribose 1-diphosphate => IMP + Diphosphate  (cytosol)
   Genes: EFMU0317_RS17015

4. uracil phosphoribosyltransferase, EC 2.4.2.9
   5-Phospho-alpha-D-ribose 1-diphosphate + uracil => Diphosphate + UMP  (cytosol)
   Genes: EFMU0317_RS09185 and (EFMU0317_RS09185 or EFMU0317_RS16680 or upp [WP_002294095.1] or WP_002294855.1)